One subsystem of output_orthofinder_from_LF82 (PaulineGHG/aucomana), a genome-scale metabolic model of an organism or community that the file does not name: 3 reactions and 4 genes.

reaction | equation | compartment | EC | gene rule | PMID
adenine deaminase | H+ + adenine + H2O => ammonium + hypoxanthine | cytosol | - | ECIAI1_3841 | -
hypoxanthine phosphoribosyltransferase | hypoxanthine + 5-phospho-α-D-ribose 1-diphosphate => IMP + diphosphate | cytosol | - | (ECIAI1_0123) or (ECIAI1_0277) | -
adenine phosphoribosyltransferase | adenine + 5-phospho-α-D-ribose 1-diphosphate => AMP + diphosphate | cytosol | - | ECIAI1_0472 | -

Subsystem: adenine salvage